Methionine metabolism in Acinetobacter baumannii strain 1096995.4
Subsystem of iCN718 strain model 1096995.4, a genome-scale metabolic model of Acinetobacter baumannii strain 1096995.4. It holds 11 reactions and 11 genes.

1. Cystathionine b-lyase, EC 4.4.1.8
   L-Cystathionine + H2O → L-Homocysteine + Ammonium + Pyruvate  (cytosol)
   Genes: ABAYE0405

2. Methionine synthase, EC 2.1.1.13
   5-Methyltetrahydrofolate + L-Homocysteine ⇌ H+ + L-Methionine + 5,6,7,8-Tetrahydrofolate  (cytosol)
   Genes: ABAYE2822

3. Methionyl-tRNA synthetase, EC 6.1.1.10
   ATP C10H12N5O13P3 + L-Methionine + TRNA(Met) → AMP C10H12N5O7P + L-Methionyl-tRNA (Met) + Diphosphate  (cytosol)
   Genes: metG

4. Methionyl-tRNA formyltransferase, EC 2.1.2.9
   10-Formyltetrahydrofolate + L-Methionyl-tRNA (Met) → N-Formylmethionyl-tRNA + H+ + 5,6,7,8-Tetrahydrofolate  (cytosol)
   Genes: ABAYE0022

5. Methionine adenosyltransferase, EC 2.5.1.6
   ATP C10H12N5O13P3 + H2O + L-Methionine → S-Adenosyl-L-methionine + Phosphate + Diphosphate  (cytosol)
   Genes: ABAYE2118

6. MS_1
   H+ + L-Homocysteine + 5 Methyltetrahydropteroyltri L glutamate C25H36N8O12 ⇌ Tetrahydropteroyltri L glutamate C24H34N8O12 + L-Methionine  (cytosol)
   Genes: glyA

7. O succinylhomoserine lyase  H2S, EC 2.5.1.-, 2.5.1.48
   Hydrogen sulfide + O-Succinyl-L-homoserine ⇌ L-Homocysteine + Succinate  (cytosol)
   Genes: ABAYE1970

8. O-aceytlhomoserine thiol lyase
   O Acetyl L homoserine C6H11NO4 + Hydrogen sulfide ⇌ Acetate + L-Homocysteine  (cytosol)
   Genes: ABAYE0264

9. HCYSS2
   O Acetyl L homoserine C6H11NO4 + Reduced thioredoxin + Thiosulfate ⇌ Acetate + H+ + L-Homocysteine + Sulfite + Oxidized thioredoxin  (cytosol)
   Genes: ABAYE0264

10. S-adenosylhomocysteine nucleosidase, EC 3.2.2.9
   S-Adenosyl-L-homocysteine + H2O ⇌ Adenine + S-Ribosyl-L-homocysteine  (cytosol)
   Genes: ABAYE3028 or ABAYE3846

11. Homoserine O trans acetylase, EC 2.3.1.31
   Acetyl-CoA + L-Homoserine ⇌ O Acetyl L homoserine C6H11NO4 + CoA  (cytosol)
   Genes: ABAYE3293

Genes: ABAYE0405, ABAYE2822, metG, ABAYE0022, ABAYE2118, ABAYE3028, ABAYE3846, ABAYE3293, ABAYE1970, ABAYE0264, glyA